Shewanella_sediminis_HAW-EB3_SEED_model (yw595/SEED): Reactions with no subsystem (part 3 of 4)
Organism: Shewanella sediminis
628 reactions and 300 genes.

305. Phospholipase A2 (phosphatidylethanolamine, n-C18:1) (periplasm) (rxn09157), EC 3.1.1.4
   H2O + phosphatidylethanolamine dioctadec-11-enoyl ⇌ H+ + L-2-Lysophosphatidylethanolamine + octadecenoate  (cytosol)
   Genes: peg.716

306. Lysophospholipase L1 (2-acylglycerophosphoethanolamine, n-C18:0) (periplasm) (rxn08808), EC 3.1.1.5
   H2O + H+ + L-2-Lysophosphatidylethanolamine → Glycerophosphoethanolamine + ocdca  (cytosol)
   Genes: (peg.3927) or (peg.91)

307. Lysophospholipase L2 (2-acylglycerophosphoglycerol, n-C18:0) (rxn08850), EC 3.1.1.5
   H2O + 2-Acyl-sn-glycero-3-phosphoglycerol octadecanoyl ⇌ H+ + ocdca + Glycerophosphoglycerol  (cytosol)
   Genes: (peg.3927) or (peg.91)

308. Phospholipase A2 (phosphatidylethanolamine, n-C18:0) (periplasm) (rxn09156), EC 3.1.1.4
   H2O + phosphatidylethanolamine dioctadecanoyl ⇌ 3 H+ + ocdca + L-2-Lysophosphatidylethanolamine  (cytosol)
   Genes: peg.716

309. Lysophospholipase L2 (2-acylglycerophosphoglycerol, n-C14:0) (rxn08846), EC 3.1.1.5
   H2O + 2-Acyl-sn-glycero-3-phosphoglycerol tetradecanoyl ⇌ H+ + Glycerophosphoglycerol + Myristic acid  (cytosol)
   Genes: (peg.3927) or (peg.91)

310. Lysophospholipase L2 (2-acylglycerophosphoglycerol, n-C16:0) (rxn08848), EC 3.1.1.5
   H2O + 2-Acyl-sn-glycero-3-phosphoglycerol hexadecanoyl ⇌ H+ + Palmitate + Glycerophosphoglycerol  (cytosol)
   Genes: (peg.3927) or (peg.91)

311. Phospholipase A1 (phosphatidate, n-C16:0) (periplasm) (rxn09126), EC 3.1.1.32
   H2O + 1,2-dihexadecanoyl-sn-glycerol 3-phosphate ⇌ H+ + Palmitate + 2-hexadecanoyl-sn-glycerol 3-phosphate  (cytosol)
   Genes: peg.716

312. Tetradecanoate transport via proton symport (rxn10163)
   H+ [extracellular] + Myristic acid [extracellular] ⇌ H+ [cytosol] + Myristic acid [cytosol]
   Genes: (peg.1721) or (peg.3865) or (peg.413) or (peg.4251)

313. fatty-acid--CoA ligase (octadecenoate) (rxn09448), EC 6.2.1.3
   ATP + CoA + H+ + octadecenoate → PPi + AMP + Octadecenoyl-CoA  (cytosol)
   Genes: (peg.1609) or (peg.1774) or (peg.2427) or (peg.2701) or (peg.3339) or (peg.345) or (peg.3926) or (peg.4744)

314. Phospholipase A1 (phosphatidylglycerol, n-C18:1) (periplasm) (rxn09143), EC 3.1.1.32
   H2O + Phosphatidylglycerol dioctadec-11-enoyl ⇌ H+ + octadecenoate + 2-Acyl-sn-glycero-3-phosphoglycerol octadec-11-enoyl  (cytosol)
   Genes: peg.716

315. Lysophospholipase L1 (2-acylglycerophosphotidate, n-C18:1) (periplasm) (rxn08802), EC 3.1.1.5
   H2O + 1-octadec-11-enoyl-sn-glycerol 3-phosphate ⇌ H+ + Glycerol-3-phosphate + octadecenoate  (cytosol)
   Genes: (peg.3927) or (peg.91)

316. Phosphatidylglycerol synthase (n-C14:0) (rxn09109), EC 2.7.8.5
   Glycerol-3-phosphate + CDP-1,2-ditetradecanoylglycerol ⇌ CMP + Phosphatidylglycerophosphate ditetradecanoyl  (cytosol)
   Genes: (peg.1863) or (peg.2627)

317. phosphatidylglycerol phosphate phosphatase (n-C14:0) (rxn09102), EC 3.1.3.27
   H2O + Phosphatidylglycerophosphate ditetradecanoyl → Phosphate + H+ + Phosphatidylglycerol ditetradecanoyl  (cytosol)
   Genes: peg.1347

318. Lysophospholipase L1 (2-acylglycerophosphotidate, n-C14:1) (periplasm) (rxn08798), EC 3.1.1.5
   H2O + 1-tetradec-7-enoyl-sn-glycerol 3-phosphate ⇌ H+ + Glycerol-3-phosphate + tetradecenoate  (cytosol)
   Genes: (peg.3927) or (peg.91)

319. glycerol-3-phosphate acyltransferase (C16:1) (rxn08550), EC 2.3.1.15
   Glycerol-3-phosphate + Hexadecenoyl-ACP → ACP + 1-hexadec-9-enoyl-sn-glycerol 3-phosphate  (cytosol)
   Genes: (peg.1139 and peg.2810) or (peg.211)

320. 1-hexadec-7-enoyl-sn-glycerol 3-phosphate O-acyltransferase (n-C16:1) (rxn08087), EC 2.3.1.51
   Hexadecenoyl-ACP + 1-hexadec-9-enoyl-sn-glycerol 3-phosphate → ACP + 1,2-dihexadec-9-enoyl-sn-glycerol 3-phosphate  (cytosol)
   Genes: (peg.4617) or (peg.651)

321. diacylglycerol kinase (n-C16:1) (rxn08298), EC 2.7.1.107
   ATP + 1,2-Diacyl-sn-glycerol dihexadec-9-enoyl ⇌ ADP + 1,2-dihexadec-9-enoyl-sn-glycerol 3-phosphate  (cytosol)
   Genes: peg.2824

322. CDP-diacylglycerol synthetase (n-C16:1) (rxn08310), EC 2.7.7.41
   CTP + 1,2-dihexadec-9-enoyl-sn-glycerol 3-phosphate ⇌ PPi + CDP-1,2-dihexadec-9-enoylglycerol  (cytosol)
   Genes: peg.3359

323. Phosphatidylserine syntase (n-C16:1) (rxn09209), EC 2.7.8.8
   L-Serine + CDP-1,2-dihexadec-9-enoylglycerol → CMP + H+ + phosphatidylserine dihexadec-9-enoyl  (cytosol)
   Genes: (peg.2455) or (peg.3714)

324. Phosphatidylserine decarboxylase (n-C16:1) (rxn09201), EC 4.1.1.65
   2 H+ + phosphatidylserine dihexadec-9-enoyl ⇌ CO2 + phosphatidylethanolamine dihexadec-9enoyl  (cytosol)
   Genes: peg.827

325. Phospholipase A2 (phosphatidylethanolamine, n-C16:1) (periplasm) (rxn09155), EC 3.1.1.4
   H2O + phosphatidylethanolamine dihexadec-9enoyl ⇌ H+ + hexadecenoate + 1-Acyl-sn-glycero-3-phosphoethanolamine hexadec-9-enoyl  (cytosol)
   Genes: peg.716

326. fatty-acid--CoA ligase (hexadecenoate), peroxisomal (rxn09450), EC 6.2.1.3
   ATP + CoA + H+ + hexadecenoate → PPi + AMP + Hexadecenoyl-CoA  (cytosol)
   Genes: (peg.1609) or (peg.1774) or (peg.2427) or (peg.2701) or (peg.3339) or (peg.345) or (peg.3926) or (peg.4744)

327. Phospholipase A2 (phosphatidate, n-C16:1) (periplasm) (rxn09148), EC 3.1.1.4
   H2O + 1,2-dihexadec-9-enoyl-sn-glycerol 3-phosphate ⇌ H+ + hexadecenoate + 1-hexadec-9-enoyl-sn-glycerol 3-phosphate  (cytosol)
   Genes: peg.716

328. Phospholipase A2 (phosphatidylglycerol, n-C16:1) (periplasm) (rxn09162), EC 3.1.1.4
   H2O + Phosphatidylglycerol dihexadec-9-enoyl ⇌ H+ + hexadecenoate + 1-Acyl-sn-glycero-3-phosphoglycerol hexadec-9-enoyl  (cytosol)
   Genes: peg.716

329. Phosphatidylglycerol synthase (n-C14:1) (rxn09110), EC 2.7.8.5
   Glycerol-3-phosphate + CDP-1,2-ditetradec-7-enoylglycerol ⇌ CMP + Phosphatidylglycerophosphate ditetradec-7-enoyl  (cytosol)
   Genes: (peg.1863) or (peg.2627)

330. phosphatidylglycerol phosphate phosphatase (n-C14:1) (rxn09103), EC 3.1.3.27
   H2O + Phosphatidylglycerophosphate ditetradec-7-enoyl → Phosphate + H+ + Phosphatidylglycerol ditetradec-7-enoyl  (cytosol)
   Genes: peg.1347

331. Phospholipase A1 (phosphatidylglycerol, n-C14:1) (periplasm) (rxn09139), EC 3.1.1.32
   H2O + Phosphatidylglycerol ditetradec-7-enoyl ⇌ H+ + tetradecenoate + 2-Acyl-sn-glycero-3-phosphoglycerol tetradec-7-enoyl  (cytosol)
   Genes: peg.716

332. Phospholipase A2 (phosphatidylethanolamine, n-C14:1) (periplasm) (rxn09153), EC 3.1.1.4
   H2O + phosphatidylethanolamine ditetradec-7-enoyl ⇌ H+ + tetradecenoate + 1-Acyl-sn-glycero-3-phosphoethanolamine tetradec-7-enoyl  (cytosol)
   Genes: peg.716

333. Phospholipase A2 (phosphatidylglycerol, n-C14:1) (periplasm) (rxn09160), EC 3.1.1.4
   H2O + Phosphatidylglycerol ditetradec-7-enoyl ⇌ H+ + tetradecenoate + 1-Acyl-sn-glycero-3-phosphoglycerol tetradec-7-enoyl  (cytosol)
   Genes: peg.716

334. glycerol-3-phosphate acyltransferase (C18:1) (rxn08552), EC 2.3.1.15
   Glycerol-3-phosphate + Octadecenoyl-ACP → ACP + 1-octadec-11-enoyl-sn-glycerol 3-phosphate  (cytosol)
   Genes: (peg.1139 and peg.2810) or (peg.211)

335. 1-octadec-7-enoyl-sn-glycerol 3-phosphate O-acyltransferase (n-C18:1) (rxn08089), EC 2.3.1.51
   Octadecenoyl-ACP + 1-octadec-11-enoyl-sn-glycerol 3-phosphate → ACP + 1,2-dioctadec-11-enoyl-sn-glycerol 3-phosphate  (cytosol)
   Genes: (peg.4617) or (peg.651)

336. CDP-diacylglycerol synthetase (n-C18:1) (rxn08312), EC 2.7.7.41
   CTP + 1,2-dioctadec-11-enoyl-sn-glycerol 3-phosphate ⇌ PPi + CDP-1,2-dioctadec-11-enoylglycerol  (cytosol)
   Genes: peg.3359

337. Phosphatidylserine syntase (n-C18:1) (rxn09211), EC 2.7.8.8
   L-Serine + CDP-1,2-dioctadec-11-enoylglycerol → CMP + H+ + phosphatidylserine dioctadec-11-enoyl  (cytosol)
   Genes: (peg.2455) or (peg.3714)

338. Phosphatidylserine decarboxylase (n-C18:1) (rxn09203), EC 4.1.1.65
   2 H+ + phosphatidylserine dioctadec-11-enoyl ⇌ CO2 + phosphatidylethanolamine dioctadec-11-enoyl  (cytosol)
   Genes: peg.827

339. Phospholipase A1 (phosphatidylethanolamine, n-C18:1) (periplasm) (rxn09136), EC 3.1.1.32
   H2O + phosphatidylethanolamine dioctadec-11-enoyl ⇌ H+ + octadecenoate + 2-Acyl-sn-glycero-3-phosphoethanolamine octadec-11-enoyl  (cytosol)
   Genes: peg.716

340. Phospholipase A1 (phosphatidate, n-C18:1) (periplasm) (rxn09129), EC 3.1.1.32
   H2O + 1,2-dioctadec-11-enoyl-sn-glycerol 3-phosphate ⇌ H+ + octadecenoate + 2-octadec-11-enoyl-sn-glycerol 3-phosphate  (cytosol)
   Genes: peg.716

341. diacylglycerol kinase (n-C18:1) (rxn08300), EC 2.7.1.107
   ATP + 1,2-Diacyl-sn-glycerol dioctadec-11-enoyl ⇌ ADP + 1,2-dioctadec-11-enoyl-sn-glycerol 3-phosphate  (cytosol)
   Genes: peg.2824

342. 1-tetradec-7-enoyl-sn-glycerol 3-phosphate O-acyltransferase (n-C14:1) (rxn08085), EC 2.3.1.51
   Tetradecenoyl-ACP + 1-tetradec-7-enoyl-sn-glycerol 3-phosphate → ACP + 1,2-ditetradec-7-enoyl-sn-glycerol 3-phosphate  (cytosol)
   Genes: (peg.4617) or (peg.651)

343. diacylglycerol kinase (n-C14:1) (rxn08296), EC 2.7.1.107
   ATP + 1,2-Diacyl-sn-glycerol ditetradec-7-enoyl ⇌ ADP + 1,2-ditetradec-7-enoyl-sn-glycerol 3-phosphate  (cytosol)
   Genes: peg.2824

344. CDP-diacylglycerol synthetase (n-C14:1) (rxn08308), EC 2.7.7.41
   CTP + 1,2-ditetradec-7-enoyl-sn-glycerol 3-phosphate ⇌ PPi + CDP-1,2-ditetradec-7-enoylglycerol  (cytosol)
   Genes: peg.3359

345. Phosphatidylserine syntase (n-C14:1) (rxn09207), EC 2.7.8.8
   L-Serine + CDP-1,2-ditetradec-7-enoylglycerol → CMP + H+ + phosphatidylserine ditetradec-7-enoyl  (cytosol)
   Genes: (peg.2455) or (peg.3714)

346. Phosphatidylserine decarboxylase (n-C14:1) (rxn09199), EC 4.1.1.65
   2 H+ + phosphatidylserine ditetradec-7-enoyl ⇌ CO2 + phosphatidylethanolamine ditetradec-7-enoyl  (cytosol)
   Genes: peg.827

347. 4-methyl-3-oxo-hexanoyl-ACP:NADP+ oxidoreductase (rxn05360), EC 1.1.1.0
   NADPH + H+ + 4-methyl-3-oxo-hexanoyl-ACP ⇌ NADP + 4-methyl-3-hydroxy-hexanoyl-ACP  (cytosol)
   Genes: (peg.2807) or (peg.3753)

348. 4-methyl-3-hydroxy-hexanoyl-ACP hydro-lyase (rxn05361), EC 4.2.1.0
   4-methyl-3-hydroxy-hexanoyl-ACP ⇌ H2O + 4-methyl-trans-hex-2-enoyl-ACP  (cytosol)
   Genes: peg.3353

349. 4-methyl-trans-hex-2-enoyl-ACP:NAD+ oxidoreductase (A-specific) (rxn05433), EC 1.3.1.0
   NADH + H+ + 4-methyl-trans-hex-2-enoyl-ACP → NAD + 4-methyl-hexanoyl-ACP  (cytosol)
   Genes: GAPFILLING

350. 4-methyl-hexanoyl-ACP:malonyl-[acyl-carrier-protein] C-acyltransferase (decarboxylating) (rxn05363), EC 2.3.1.0
   H+ + Malonyl-acyl-carrierprotein- + 4-methyl-hexanoyl-ACP → CO2 + ACP + 6-methyl-3-oxo-octanoyl-ACP  (cytosol)
   Genes: (peg.1607 and peg.2805) or (peg.2805 and peg.2809)

351. 6-methyl-3-oxo-octanoyl-ACP:NADP+ oxidoreductase (rxn05364), EC 1.1.1.0
   NADPH + H+ + 6-methyl-3-oxo-octanoyl-ACP ⇌ NADP + 6-methyl-3-hydroxy-octanoyl-ACP  (cytosol)
   Genes: (peg.2807) or (peg.3753)

352. 6-methyl-3-hydroxy-octanoyl-ACP hydro-lyase (rxn05365), EC 4.2.1.0
   6-methyl-3-hydroxy-octanoyl-ACP ⇌ H2O + 6-methyl-trans-oct-2-enoyl-ACP  (cytosol)
   Genes: peg.3353

353. 6-methyl-trans-oct-2-enoyl-ACP:NADP+ oxidoreductase (A-specific) (rxn05366), EC 1.3.1.0
   NADPH + H+ + 6-methyl-trans-oct-2-enoyl-ACP → NADP + 6-methyl-octanoyl-ACP  (cytosol)
   Genes: GAPFILLING

354. 6-methyl-octanoyl-ACP:malonyl-[acyl-carrier-protein] C-acyltransferase (decarboxylating) (rxn05367), EC 2.3.1.0
   H+ + Malonyl-acyl-carrierprotein- + 6-methyl-octanoyl-ACP → CO2 + ACP + 8-methyl-3-oxo-decanoyl-ACP  (cytosol)
   Genes: (peg.1607 and peg.2805) or (peg.2805 and peg.2809)

355. 8-methyl-3-oxo-decanoyl-ACP:NADP+ oxidoreductase (rxn05368), EC 1.1.1.0
   NADPH + H+ + 8-methyl-3-oxo-decanoyl-ACP ⇌ NADP + 8-methyl-3-hydroxy-decanoyl-ACP  (cytosol)
   Genes: (peg.2807) or (peg.3753)

356. 8-methyl-3-hydroxy-decanoyl-ACP hydro-lyase (rxn05369), EC 4.2.1.0
   8-methyl-3-hydroxy-decanoyl-ACP ⇌ H2O + 8-methyl-trans-dec-2-enoyl-ACP  (cytosol)
   Genes: peg.3353

357. 8-methyl-trans-dec-2-enoyl-ACP:NADP+ oxidoreductase (A-specific) (rxn05370), EC 1.3.1.0
   NADPH + H+ + 8-methyl-trans-dec-2-enoyl-ACP → NADP + 8-methyl-decanoyl-ACP  (cytosol)
   Genes: GAPFILLING

358. 8-methyl-decanoyl-ACP:malonyl-[acyl-carrier-protein] C-acyltransferase (decarboxylating) (rxn05371), EC 2.3.1.0
   H+ + Malonyl-acyl-carrierprotein- + 8-methyl-decanoyl-ACP → CO2 + ACP + 10-methyl-3-oxo-dodecanoyl-ACP  (cytosol)
   Genes: (peg.1607 and peg.2805) or (peg.2805 and peg.2809)

359. 10-methyl-3-oxo-dodecanoyl-ACP:NADP+ oxidoreductase (rxn05372), EC 1.1.1.0
   NADPH + H+ + 10-methyl-3-oxo-dodecanoyl-ACP ⇌ NADP + 10-methyl-3-hydroxy-dodecanoyl-ACP  (cytosol)
   Genes: (peg.2807) or (peg.3753)

360. 10-methyl-3-hydroxy-dodecanoyl-ACP hydro-lyase (rxn05373), EC 4.2.1.0
   10-methyl-3-hydroxy-dodecanoyl-ACP ⇌ H2O + 10-methyl-trans-dodec-2-enoyl-ACP  (cytosol)
   Genes: peg.3353

361. 10-methyl-trans-dodec-2-enoyl-ACP:NADP+ oxidoreductase (A-specific) (rxn05374), EC 1.3.1.0
   NADPH + H+ + 10-methyl-trans-dodec-2-enoyl-ACP → NADP + 10-methyl-dodecanoyl-ACP  (cytosol)
   Genes: GAPFILLING

362. 10-methyl-dodecanoyl-ACP:malonyl-[acyl-carrier-protein] C-acyltransferase (decarboxylating) (rxn05375), EC 2.3.1.0
   H+ + Malonyl-acyl-carrierprotein- + 10-methyl-dodecanoyl-ACP → CO2 + ACP + 12-methyl-3-oxo-tetra-decanoyl-ACP  (cytosol)
   Genes: (peg.1607 and peg.2805) or (peg.2805 and peg.2809)

363. 12-methyl-3-oxo-tetra-decanoyl-ACP:NADP+ oxidoreductase (rxn05376), EC 1.1.1.0
   NADPH + H+ + 12-methyl-3-oxo-tetra-decanoyl-ACP ⇌ NADP + 12-methyl-3-hydroxy-tetra-decanoyl-ACP  (cytosol)
   Genes: (peg.2807) or (peg.3753)

364. 12-methyl-3-hydroxy-tetra-decanoyl-ACP hydro-lyase (rxn05377), EC 4.2.1.0
   12-methyl-3-hydroxy-tetra-decanoyl-ACP ⇌ H2O + 12-methyl-trans-tetra-dec-2-enoyl-ACP  (cytosol)
   Genes: peg.3353

365. 12-methyl-trans-tetra-dec-2-enoyl-ACP:NADP+ oxidoreductase (A-specific) (rxn05378), EC 1.3.1.0
   NADPH + H+ + 12-methyl-trans-tetra-dec-2-enoyl-ACP → NADP + 12-methyl-tetra-decanoyl-ACP  (cytosol)
   Genes: GAPFILLING

366. 12-methyl-tetra-decanoyl-ACP:malonyl-[acyl-carrier-protein] C-acyltransferase (decarboxylating) (rxn05379), EC 2.3.1.0
   H+ + Malonyl-acyl-carrierprotein- + 12-methyl-tetra-decanoyl-ACP → CO2 + ACP + 14-methyl-3-oxo-hexa-decanoyl-ACP  (cytosol)
   Genes: (peg.1607 and peg.2805) or (peg.2805 and peg.2809)

367. 14-methyl-3-oxo-hexa-decanoyl-ACP:NADP+ oxidoreductase (rxn05380), EC 1.1.1.0
   NADPH + H+ + 14-methyl-3-oxo-hexa-decanoyl-ACP ⇌ NADP + 14-methyl-3-hydroxy-hexa-decanoyl-ACP  (cytosol)
   Genes: (peg.2807) or (peg.3753)

368. 14-methyl-3-hydroxy-hexa-decanoyl-ACP hydro-lyase (rxn05381), EC 4.2.1.0
   14-methyl-3-hydroxy-hexa-decanoyl-ACP ⇌ H2O + 14-methyl-trans-hexa-dec-2-enoyl-ACP  (cytosol)
   Genes: peg.3353

369. 14-methyl-trans-hexa-dec-2-enoyl-ACP:NADP+ oxidoreductase (A-specific) (rxn05382), EC 1.3.1.0
   NADPH + H+ + 14-methyl-trans-hexa-dec-2-enoyl-ACP → NADP + 14-methyl-hexa-decanoyl-ACP  (cytosol)
   Genes: GAPFILLING

370. palmitoyl-1-acylglycerol-3-phosphate O-acyltransferase (rxn10211), EC 2.3.1.51
   Palmitoyl-CoA + 1-hexadecanoyl-sn-glycerol 3-phosphate → CoA + 1,2-dihexadecanoyl-sn-glycerol 3-phosphate  (cytosol)
   Genes: (peg.4617) or (peg.651)

371. diacylglycerol kinase (n-C16:0) (rxn08297), EC 2.7.1.107
   ATP + 1,2-Diacyl-sn-glycerol dihexadecanoyl ⇌ ADP + 1,2-dihexadecanoyl-sn-glycerol 3-phosphate  (cytosol)
   Genes: peg.2824

372. CDP-diacylglycerol synthetase (n-C16:0) (rxn08309), EC 2.7.7.41
   CTP + 1,2-dihexadecanoyl-sn-glycerol 3-phosphate ⇌ PPi + CDP-1,2-dihexadecanoylglycerol  (cytosol)
   Genes: peg.3359

373. Phosphatidylserine syntase (n-C16:0) (rxn09208), EC 2.7.8.8
   L-Serine + CDP-1,2-dihexadecanoylglycerol → CMP + H+ + phosphatidylserine dihexadecanoyl  (cytosol)
   Genes: (peg.2455) or (peg.3714)

374. Phosphatidylserine decarboxylase (n-C16:0) (rxn09200), EC 4.1.1.65
   2 H+ + phosphatidylserine dihexadecanoyl ⇌ CO2 + phosphatidylethanolamine dihexadecanoyl  (cytosol)
   Genes: peg.827

375. 1-hexadecanoyl-sn-glycerol 3-phosphate O-acyltransferase (n-C16:0) (rxn08086), EC 2.3.1.51
   Palmitoyl-ACP + 1-hexadecanoyl-sn-glycerol 3-phosphate → ACP + 1,2-dihexadecanoyl-sn-glycerol 3-phosphate  (cytosol)
   Genes: (peg.4617) or (peg.651)

376. diacylglycerol kinase (n-C14:0) (rxn08295), EC 2.7.1.107
   ATP + 1,2-Diacyl-sn-glycerol ditetradecanoyl ⇌ ADP + 1,2-ditetradecanoyl-sn-glycerol 3-phosphate  (cytosol)
   Genes: peg.2824

377. 1-tetradecanoyl-sn-glycerol 3-phosphate O-acyltransferase (n-C14:0) (rxn08084), EC 2.3.1.51
   Myristoyl-ACP + 1-tetradecanoyl-sn-glycerol 3-phosphate → ACP + 1,2-ditetradecanoyl-sn-glycerol 3-phosphate  (cytosol)
   Genes: (peg.4617) or (peg.651)

378. 5-methyl-3-oxo-hexanoyl-ACP:NADP+ oxidoreductase (rxn05385), EC 1.1.1.0
   NADPH + H+ + 5-methyl-3-oxo-hexanoyl-ACP ⇌ NADP + 5-methyl-3-hydroxy-hexanoyl-ACP  (cytosol)
   Genes: (peg.2807) or (peg.3753)

379. 5-methyl-3-hydroxy-hexanoyl-ACP hydro-lyase (rxn05386), EC 4.2.1.0
   5-methyl-3-hydroxy-hexanoyl-ACP ⇌ H2O + 5-methyl-trans-hex-2-enoyl-ACP  (cytosol)
   Genes: peg.3353

380. 5-methyl-trans-hex-2-enoyl-ACP:NAD+ oxidoreductase (A-specific) (rxn05439), EC 1.3.1.0
   NADH + H+ + 5-methyl-trans-hex-2-enoyl-ACP → NAD + 5-methyl-hexanoyl-ACP  (cytosol)
   Genes: GAPFILLING

381. 5-methyl-hexanoyl-ACP:malonyl-[acyl-carrier-protein] C-acyltransferase (decarboxylating) (rxn05388), EC 2.3.1.0
   H+ + Malonyl-acyl-carrierprotein- + 5-methyl-hexanoyl-ACP → CO2 + ACP + 7-methyl-3-oxo-octanoyl-ACP  (cytosol)
   Genes: (peg.1607 and peg.2805) or (peg.2805 and peg.2809)

382. 7-methyl-3-oxo-octanoyl-ACP:NADP+ oxidoreductase (rxn05389), EC 1.1.1.0
   NADPH + H+ + 7-methyl-3-oxo-octanoyl-ACP ⇌ NADP + 7-methyl-3-hydroxy-octanoyl-ACP  (cytosol)
   Genes: (peg.2807) or (peg.3753)

383. 7-methyl-3-hydroxy-octanoyl-ACP hydro-lyase (rxn05390), EC 4.2.1.0
   7-methyl-3-hydroxy-octanoyl-ACP ⇌ H2O + 7-methyl-trans-oct-2-enoyl-ACP  (cytosol)
   Genes: peg.3353

384. 7-methyl-trans-oct-2-enoyl-ACP:NADP+ oxidoreductase (A-specific) (rxn05391), EC 1.3.1.0
   NADPH + H+ + 7-methyl-trans-oct-2-enoyl-ACP → NADP + 7-methyl-octanoyl-ACP  (cytosol)
   Genes: GAPFILLING

385. 7-methyl-octanoyl-ACP:malonyl-[acyl-carrier-protein] C-acyltransferase (decarboxylating) (rxn05392), EC 2.3.1.0
   H+ + Malonyl-acyl-carrierprotein- + 7-methyl-octanoyl-ACP → CO2 + ACP + 9-methyl-3-oxo-decanoyl-ACP  (cytosol)
   Genes: (peg.1607 and peg.2805) or (peg.2805 and peg.2809)

386. 9-methyl-3-oxo-decanoyl-ACP:NADP+ oxidoreductase (rxn05393), EC 1.1.1.0
   NADPH + H+ + 9-methyl-3-oxo-decanoyl-ACP ⇌ NADP + 9-methyl-3-hydroxy-decanoyl-ACP  (cytosol)
   Genes: (peg.2807) or (peg.3753)

387. 9-methyl-3-hydroxy-decanoyl-ACP hydro-lyase (rxn05394), EC 4.2.1.0
   9-methyl-3-hydroxy-decanoyl-ACP ⇌ H2O + 9-methyl-trans-dec-2-enoyl-ACP  (cytosol)
   Genes: peg.3353

388. 9-methyl-trans-dec-2-enoyl-ACP:NADP+ oxidoreductase (A-specific) (rxn05395), EC 1.3.1.0
   NADPH + H+ + 9-methyl-trans-dec-2-enoyl-ACP → NADP + 9-methyl-decanoyl-ACP  (cytosol)
   Genes: GAPFILLING

389. 9-methyl-decanoyl-ACP:malonyl-[acyl-carrier-protein] C-acyltransferase (decarboxylating) (rxn05396), EC 2.3.1.0
   H+ + Malonyl-acyl-carrierprotein- + 9-methyl-decanoyl-ACP → CO2 + ACP + 11-methyl-3-oxo-dodecanoyl-ACP  (cytosol)
   Genes: (peg.1607 and peg.2805) or (peg.2805 and peg.2809)

390. 11-methyl-3-oxo-dodecanoyl-ACP:NADP+ oxidoreductase (rxn05397), EC 1.1.1.0
   NADPH + H+ + 11-methyl-3-oxo-dodecanoyl-ACP ⇌ NADP + 11-methyl-3-hydroxy-dodecanoyl-ACP  (cytosol)
   Genes: (peg.2807) or (peg.3753)

391. 11-methyl-3-hydroxy-dodecanoyl-ACP hydro-lyase (rxn05398), EC 4.2.1.0
   11-methyl-3-hydroxy-dodecanoyl-ACP ⇌ H2O + 11-methyl-trans-dodec-2-enoyl-ACP  (cytosol)
   Genes: peg.3353

392. 11-methyl-trans-dodec-2-enoyl-ACP:NADP+ oxidoreductase (A-specific) (rxn05399), EC 1.3.1.0
   NADPH + H+ + 11-methyl-trans-dodec-2-enoyl-ACP → NADP + 11-methyl-dodecanoyl-ACP  (cytosol)
   Genes: GAPFILLING

393. 11-methyl-dodecanoyl-ACP:malonyl-[acyl-carrier-protein] C-acyltransferase (decarboxylating) (rxn05400), EC 2.3.1.0
   H+ + Malonyl-acyl-carrierprotein- + 11-methyl-dodecanoyl-ACP → CO2 + ACP + 13-methyl-3-oxo-tetra-decanoyl-ACP  (cytosol)
   Genes: (peg.1607 and peg.2805) or (peg.2805 and peg.2809)

394. 13-methyl-3-oxo-tetra-decanoyl-ACP:NADP+ oxidoreductase (rxn05401), EC 1.1.1.0
   NADPH + H+ + 13-methyl-3-oxo-tetra-decanoyl-ACP ⇌ NADP + 13-methyl-3-hydroxy-tetra-decanoyl-ACP  (cytosol)
   Genes: (peg.2807) or (peg.3753)

395. 13-methyl-3-hydroxy-tetra-decanoyl-ACP hydro-lyase (rxn05402), EC 4.2.1.0
   13-methyl-3-hydroxy-tetra-decanoyl-ACP ⇌ H2O + 13-methyl-trans-tetra-dec-2-enoyl-ACP  (cytosol)
   Genes: peg.3353

396. 13-methyl-trans-tetra-dec-2-enoyl-ACP:NAD+ oxidoreductase (A-specific) (rxn05443), EC 1.3.1.0
   NADH + H+ + 13-methyl-trans-tetra-dec-2-enoyl-ACP → NAD + 13-methyl-tetra-decanoyl-ACP  (cytosol)
   Genes: GAPFILLING

397. 13-methyl-tetra-decanoyl-ACP:malonyl-[acyl-carrier-protein] C-acyltransferase (decarboxylating) (rxn05404), EC 2.3.1.0
   H+ + Malonyl-acyl-carrierprotein- + 13-methyl-tetra-decanoyl-ACP → CO2 + ACP + 15-methyl-3-oxo-hexa-decanoyl-ACP  (cytosol)
   Genes: (peg.1607 and peg.2805) or (peg.2805 and peg.2809)

398. 15-methyl-3-oxo-hexa-decanoyl-ACP:NADP+ oxidoreductase (rxn05405), EC 1.1.1.0
   NADPH + H+ + 15-methyl-3-oxo-hexa-decanoyl-ACP ⇌ NADP + 15-methyl-3-hydroxy-hexa-decanoyl-ACP  (cytosol)
   Genes: (peg.2807) or (peg.3753)

399. 15-methyl-3-hydroxy-hexa-decanoyl-ACP hydro-lyase (rxn05406), EC 4.2.1.0
   15-methyl-3-hydroxy-hexa-decanoyl-ACP ⇌ H2O + 15-methyl-trans-hexa-dec-2-enoyl-ACP  (cytosol)
   Genes: peg.3353

400. 15-methyl-trans-hexa-dec-2-enoyl-ACP:NADP+ oxidoreductase (A-specific) (rxn05407), EC 1.3.1.0
   NADPH + H+ + 15-methyl-trans-hexa-dec-2-enoyl-ACP → NADP + 15-methyl-hexa-decanoyl-ACP  (cytosol)
   Genes: GAPFILLING

401. 4-methyl-3-oxo-pentanoyl-ACP:NADP+ oxidoreductase (rxn05410), EC 1.1.1.0
   NADPH + H+ + 4-methyl-3-oxo-pentanoyl-ACP ⇌ NADP + 4-methyl-3-hydroxy-pentanoyl-ACP  (cytosol)
   Genes: (peg.2807) or (peg.3753)

402. 4-methyl-3-hydroxy-pentanoyl-ACP hydro-lyase (rxn05411), EC 4.2.1.0
   4-methyl-3-hydroxy-pentanoyl-ACP ⇌ H2O + 4-methyl-trans-pent-2-enoyl-ACP  (cytosol)
   Genes: peg.3353

403. isoheptadecanoyl-CDPdiacylglycerol-serine O-phosphatidyltransferase (rxn10226), EC 2.7.8.8
   L-Serine + CDP-1,2-diisoheptadecanoylglycerol → CMP + H+ + Diisoheptadecanoylphosphatidylserine  (cytosol)
   Genes: (peg.2455) or (peg.3714)

404. isoheptadecanoyl-phosphatidylserine decarboxylase (rxn10232), EC 4.1.1.65
   2 H+ + Diisoheptadecanoylphosphatidylserine ⇌ CO2 + Diisoheptadecanoylphosphatidylethanolamine  (cytosol)
   Genes: peg.827

405. Ammonia transport via diffusion (rxn05466)
   NH3 [extracellular] ⇌ NH3 [cytosol]
   Genes: peg.987

406. Heme O synthase (rxn08707), EC 2.5.1.-
   H2O + Heme + Farnesyldiphosphate ⇌ PPi + hemeO  (cytosol)
   Genes: peg.200

407. Dipeptide transport via ABC system (met-ala) (rxn05536), EC 3.A.1.5.-
   H2O [cytosol] + ATP [cytosol] + met-L-ala-L [extracellular] → ADP [cytosol] + Phosphate [cytosol] + H+ [cytosol] + met-L-ala-L [cytosol]
   Genes: peg.1653

408. L-Valine-ABC transport (rxn05168), EC 3.6.3.22
   H2O [cytosol] + ATP [cytosol] + L-Valine [extracellular] → ADP [cytosol] + Phosphate [cytosol] + H+ [cytosol] + L-Valine [cytosol]
   Genes: peg.3337 and peg.3338

409. L-valine transport in via proton symport (rxn05669)
   H+ [extracellular] + L-Valine [extracellular] ⇌ H+ [cytosol] + L-Valine [cytosol]
   Genes: peg.938

410. Dipeptide transport via ABC system (ala-leu) (rxn05544), EC 3.6.3.23, 3.A.1.5.-
   H2O [cytosol] + ATP [cytosol] + Ala-Leu [extracellular] → ADP [cytosol] + Phosphate [cytosol] + H+ [cytosol] + Ala-Leu [cytosol]
   Genes: peg.1653

411. Betaine-ABC transport (rxn05181), EC 3.A.1.12.-
   H2O [cytosol] + ATP [cytosol] + BET [extracellular] → ADP [cytosol] + Phosphate [cytosol] + H+ [cytosol] + BET [cytosol]
   Genes: peg.4505 and peg.4506

412. magnesium transport in/out via permease (no H+) (rxn05616), EC 1.A.35.-.-
   Mg_Mg [extracellular] → Mg_Mg [cytosol]
   Genes: (peg.1907) or (peg.758)

413. 2,3-Dihydroxy-3-methylbutanoate:NADP+ oxidoreductase (isomerizing) (rxn02186), EC 1.1.1.86
   NADPH + H+ + ALCTT ⇌ NADP + 2,3-Dihydroxy-isovalerate  (cytosol)
   Genes: peg.4433

414. Gly-Cys ABC transporters (rxn12848), EC 3.A.1.5.-
   H2O [cytosol] + ATP [cytosol] + Gly-Cys [extracellular] → ADP [cytosol] + Phosphate [cytosol] + Gly-Cys [cytosol]
   Genes: peg.1653

415. NAD(P) transhydrogenase (rxn10125), EC 1.6.1.1
   NADH [cytosol] + NADP [cytosol] + 2 H+ [extracellular] ⇌ NAD [cytosol] + NADPH [cytosol] + 2 H+ [cytosol]
   Genes: peg.1871 and peg.1872

416. choline transport via proton symport (rxn09692)
   H+ [extracellular] + Choline [extracellular] → H+ [cytosol] + Choline [cytosol]
   Genes: (peg.1602) or (peg.2493)

417. L-Leucine-ABC transport (rxn05161), EC 3.6.3.22
   H2O [cytosol] + ATP [cytosol] + L-Leucine [extracellular] → ADP [cytosol] + Phosphate [cytosol] + H+ [cytosol] + L-Leucine [cytosol]
   Genes: peg.3337 and peg.3338

418. Hypoxanthine ion-coupled transport (rxn05201)
   H+ [extracellular] + HYXN [extracellular] ⇌ H+ [cytosol] + HYXN [cytosol]
   Genes: (peg.3572) or (peg.3636)

419. 2',3'-Cyclic GMP 3'-nucleotidohydrolase (rxn03483), EC 3.1.4.16
   H2O + 2',3'-Cyclic GMP → Gp  (cytosol)
   Genes: peg.2881

420. NCAIR synthetase and NCAIR mutase (rxn05229)
   ATP + H2CO3 + AIR → ADP + Phosphate + H+ + 5'-Phosphoribosyl-4-carboxy-5-aminoimidazole  (cytosol)
   Genes: peg.1407

421. ATP synthase (four protons for one ATP) (rxn10042), EC 3.6.3.14, 7.1.2.2
   ADP [cytosol] + Phosphate [cytosol] + 4 H+ [extracellular] ⇌ H2O [cytosol] + ATP [cytosol] + 3 H+ [cytosol]
   Genes: peg.4771 and peg.4772 and peg.4773 and peg.4774 and peg.4775 and peg.4776 and peg.4777 and peg.4778 and peg.4779

422. Vitamin ABC transport (rxn05187)
   H2O [cytosol] + ATP [cytosol] + Vitamin B12 [extracellular] → ADP [cytosol] + Phosphate [cytosol] + H+ [cytosol] + Vitamin B12 [cytosol]
   Genes: (peg.2288) or (peg.2305) or (peg.3960)

423. Imidazole acetaldehyde:NAD+ oxidoreductase (rxn02853), EC 1.2.1.3
   H2O + NAD + Imidazole acetaldehyde ⇌ NADH + 2 H+ + 4-Imidazoleacetate  (cytosol)
   Genes: (peg.2709) or (peg.281) or (peg.3947)

424. SERt2 (rxn05307), EC 2.A.42.-.-
   L-Serine [extracellular] + H+ [extracellular] ⇌ L-Serine [cytosol] + H+ [cytosol]
   Genes: peg.903

425. rxn05126, EC 1.2.1.-
   H2O + NAD + gamma-glutamyl-gamma-butyraldehyde ⇌ NADH + 2 H+ + gamma-Glutamyl-GABA  (cytosol)
   Genes: peg.1105

426. gamma-glutamyl-gamma aminobutyric acid dehydrogenase (rxn05127), EC 1.2.1.-
   H2O + NADP + gamma-glutamyl-gamma-butyraldehyde ⇌ NADPH + 2 H+ + gamma-Glutamyl-GABA  (cytosol)
   Genes: peg.1105

427. INSt2r (rxn05316)
   H+ [extracellular] + Inosine [extracellular] ⇌ H+ [cytosol] + Inosine [cytosol]
   Genes: (peg.1581) or (peg.3597)

428. Orthophosphate-ABC transport (rxn05145), EC 3.6.3.27, 3.A.1.7.-, 7.3.2.1
   H2O [cytosol] + ATP [cytosol] + Phosphate [extracellular] ⇌ ADP [cytosol] + 2 Phosphate [cytosol] + H+ [cytosol]
   Genes: peg.3517

429. iron (II) transport via ABC system (rxn05555)
   H2O [cytosol] + ATP [cytosol] + Fe2+ [extracellular] → ADP [cytosol] + Phosphate [cytosol] + H+ [cytosol] + Fe2+ [cytosol]
   Genes: peg.1631

430. (S)-3-Hydroxytetradecanoyl-CoA hydro-lyase (rxn03241), EC 4.2.1.17
   (S)-3-Hydroxytetradecanoyl-CoA ⇌ H2O + (2E)-Tetradecenoyl-CoA  (cytosol)
   Genes: (peg.1732) or (peg.24) or (peg.655) or (peg.809)

431. UDPglucose pyrophosphohydrolase (rxn00212), EC 3.6.1.8
   H2O + UDP-glucose → Glucose-1-phosphate + UMP  (cytosol)
   Genes: (peg.2053) or (peg.2853)

432. 4-methyl-pentanoyl-ACP:malonyl-[acyl-carrier-protein] C-acyltransferase (decarboxylating) (rxn05413), EC 2.3.1.0
   H+ + Malonyl-acyl-carrierprotein- + 4-methyl-pentanoyl-ACP → CO2 + ACP + 6-methyl-3-oxo-heptanoyl-ACP  (cytosol)
   Genes: (peg.1607 and peg.2805) or (peg.2805 and peg.2809)

433. 6-methyl-3-oxo-heptanoyl-ACP:NADP+ oxidoreductase (rxn05414), EC 1.1.1.0
   NADPH + H+ + 6-methyl-3-oxo-heptanoyl-ACP ⇌ NADP + 6-methyl-3-hydroxy-heptanoyl-ACP  (cytosol)
   Genes: (peg.2807) or (peg.3753)

434. 6-methyl-3-hydroxy-heptanoyl-ACP hydro-lyase (rxn05415), EC 4.2.1.0
   6-methyl-3-hydroxy-heptanoyl-ACP ⇌ H2O + 6-methyl-trans-hept-2-enoyl-ACP  (cytosol)
   Genes: peg.3353

435. Gly-Try ABC transporters (rxn12851), EC 3.A.1.5.-
   H2O [cytosol] + ATP [cytosol] + Gly-Tyr [extracellular] → ADP [cytosol] + Phosphate [cytosol] + Gly-Tyr [cytosol]
   Genes: peg.1653

436. Sulfate-ABC transport (rxn05153), EC 3.6.3.25
   H2O [cytosol] + ATP [cytosol] + Sulfate [extracellular] → ADP [cytosol] + Phosphate [cytosol] + Sulfate [cytosol] + H+ [cytosol]
   Genes: peg.1845

437. sulfate transport in via proton symport (rxn05651), EC 2.A.53.-.-
   Sulfate [extracellular] + H+ [extracellular] ⇌ Sulfate [cytosol] + H+ [cytosol]
   Genes: (peg.2744) or (peg.2818)

438. Sulfate adenyltransferase (rxn09240), EC 2.7.7.4
   H2O + ATP + GTP + Sulfate ⇌ Phosphate + PPi + GDP + APS  (cytosol)
   Genes: (peg.3157 and peg.3158) or (peg.3186 and peg.3187)

439. NADH dehydrogenase (ubiquinone-8 & 3.5 protons) (rxn10122), EC 1.6.5.3
   NADH [cytosol] + 4.5 H+ [cytosol] + Ubiquinone-8 [cytosol] ⇌ NAD [cytosol] + 3.5 H+ [extracellular] + Ubiquinol-8 [cytosol]
   Genes: peg.3898

440. Cytidine ion-coupled transport (rxn05198)
   H+ [extracellular] + Cytidine [extracellular] ⇌ H+ [cytosol] + Cytidine [cytosol]
   Genes: (peg.1581) or (peg.3597)

441. GTP:cytidine 5'-phosphotransferase (rxn00369), EC 2.7.1.48
   GTP + Cytidine ⇌ GDP + CMP  (cytosol)
   Genes: peg.2835

442. UTP:cytidine 5'-phosphotransferase (rxn00368), EC 2.7.1.48
   UTP + Cytidine ⇌ UDP + CMP  (cytosol)
   Genes: peg.2835

443. ATP:cytidine 5'-phosphotransferase (rxn00365), EC 2.7.1.48
   ATP + Cytidine ⇌ ADP + CMP  (cytosol)
   Genes: peg.2835

444. LYSt3r (rxn05305)
   L-Lysine [cytosol] + H+ [extracellular] ⇌ L-Lysine [extracellular] + H+ [cytosol]
   Genes: peg.2606

445. FACOAL140(ISO) (rxn05247), EC 6.2.1.3
   ATP + CoA + H+ + fa1 → PPi + AMP + fa1coa  (cytosol)
   Genes: (peg.1609) or (peg.1774) or (peg.2427) or (peg.2701) or (peg.3339) or (peg.345) or (peg.3926) or (peg.4744)

446. deoxyguanosine transport in via proton symport (rxn09688)
   H+ [extracellular] + Deoxyguanosine [extracellular] ⇌ H+ [cytosol] + Deoxyguanosine [cytosol]
   Genes: (peg.1581) or (peg.3597)

447. 3-Phospho-D-glyceroyl phosphate phosphohydrolase (rxn01103), EC 3.6.1.7
   H2O + 1,3-Bisphospho-D-glycerate → Phosphate + 2 H+ + 3-Phosphoglycerate  (cytosol)
   Genes: peg.3028

448. NADH dehydrogenase (ubiquinone-8 ) (rxn08975), EC 1.6.5.2, 1.6.5.3, 1.6.5.9
   NADH + H+ + Ubiquinone-8 → NAD + Ubiquinol-8  (cytosol)
   Genes: (peg.1321) or (peg.4503)

449. Dipeptide transport via ABC system (gly-glu) (rxn05534)
   H2O [cytosol] + ATP [cytosol] + gly-glu-L [extracellular] → ADP [cytosol] + Phosphate [cytosol] + H+ [cytosol] + gly-glu-L [cytosol]
   Genes: peg.1653

450. Spermidine-ABC transport (rxn05175), EC 3.6.3.31
   H2O [cytosol] + ATP [cytosol] + Spermidine [extracellular] → ADP [cytosol] + Phosphate [cytosol] + H+ [cytosol] + Spermidine [cytosol]
   Genes: peg.2395 and peg.2578

451. formate transport in via proton symport (rxn05559)
   Formate [extracellular] + H+ [extracellular] ⇌ Formate [cytosol] + H+ [cytosol]
   Genes: peg.1821

452. formate dehydrogenase (quinone-8: 2 protons) (rxn10114), EC 1.2.2.1
   Formate [cytosol] + 3 H+ [cytosol] + Ubiquinone-8 [cytosol] → CO2 [cytosol] + 2 H+ [extracellular] + Ubiquinol-8 [cytosol]
   Genes: peg.2752

453. Urea-1-carboxylate amidohydrolase (rxn00002), EC 3.5.1.54
   H2O + 3 H+ + Allophanate → 2 CO2 + 2 NH3  (cytosol)
   Genes: peg.12 and peg.13

454. molybdate transport via ABC system (rxn05619), EC 3.6.3.29, 3.A.1.8.-
   H2O [cytosol] + ATP [cytosol] + Molybdate [extracellular] → ADP [cytosol] + Phosphate [cytosol] + H+ [cytosol] + Molybdate [cytosol]
   Genes: (peg.3998) or (peg.4673 and peg.4674 and peg.4675)

455. (S)-3-Hydroxyhexadecanoyl-CoA:NAD+ oxidoreductase (rxn03239), EC 1.1.1.35
   NAD + (S)-3-Hydroxyhexadecanoyl-CoA ⇌ NADH + H+ + 3-Oxopalmitoyl-CoA  (cytosol)
   Genes: (peg.1569 and peg.1732) or (peg.1569 and peg.24)

456. Uridine ion-coupled transport (rxn05199)
   H+ [extracellular] + Uridine [extracellular] ⇌ H+ [cytosol] + Uridine [cytosol]
   Genes: (peg.1581) or (peg.3597)

457. glutathione:NADP+ oxidoreductase (rxn00086), EC 1.8.1.7
   NADP + 2 GSH ⇌ NADPH + H+ + Oxidized glutathione  (cytosol)
   Genes: peg.150

458. potassium transport out via proton antiport (rxn05596), EC 2.A.37.-.-
   H+ [extracellular] + K+ [cytosol] ⇌ H+ [cytosol] + K+ [extracellular]
   Genes: (peg.27) or (peg.32 and peg.33)

459. phosphate ABC transporter permease protein (rxn11268)
   PPi [cytosol] + H+ [cytosol] → PPi [extracellular] + H+ [extracellular]
   Genes: (peg.1598) or (peg.735)

460. (R)-Glycerate:NADP+ oxidoreductase (rxn01281), EC 1.1.1.60
   NADP + Glycerate ⇌ NADPH + H+ + Tartronate semialdehyde  (cytosol)
   Genes: peg.2802

461. (S)-Hydroxyoctanoyl-CoA:NAD+ oxidoreductase (rxn03246), EC 1.1.1.35
   NAD + (S)-Hydroxyoctanoyl-CoA ⇌ NADH + H+ + 3-Oxooctanoyl-CoA  (cytosol)
   Genes: (peg.1569 and peg.1732) or (peg.1569 and peg.24)

462. 4-Nitrophenyl phosphate phosphohydrolase (rxn02166), EC 3.1.3.1
   H2O + 4-Nitrophenyl phosphate → Phosphate + H+ + PNP  (cytosol)
   Genes: (peg.1163) or (peg.1317 and peg.1318) or (peg.4231)

463. FACOAL150(anteiso) (rxn05248), EC 6.2.1.3
   ATP + CoA + H+ + fa4 → PPi + AMP + fa4coa  (cytosol)
   Genes: (peg.1609) or (peg.1774) or (peg.2427) or (peg.2701) or (peg.3339) or (peg.345) or (peg.3926) or (peg.4744)